One subsystem of 698958.3 (emmamglass/bacterialvaginosis_interactions), a genome-scale metabolic model of Gardnerella pickettii 00703Bmash: 5 reactions and 6 genes.
The model file names no subsystems; reactions are grouped by the subsystem or pathway that their identifiers have in BiGG, VMH, KEGG or MetaCyc, so a group may be only a fragment of its pathway.
Gene identifiers with a prefix, such as gvg:HMPREF0421_20527, appear to be sequence matches in KEGG and can belong to other species.

1. 2-Hydroxybutyrate:NAD+ oxidoreductase, EC 1.1.1.27
   2-Hydroxybutyrate + NAD <-> 2-Oxobutyrate + NADH + H+  (cytosol)
   Genes: gvg:HMPREF0421_20527 or gva:HMPREF0424_0663

2. 2-Oxobutanoate formate lyase, EC 2.3.1.-, 2.3.1.54
   CoA + 2-Oxobutyrate <-> Formate + Propionyl-CoA  (cytosol)
   Genes: gvg:HMPREF0421_20633

3. PTAALT-RXN, EC 2.3.1.-, 2.3.1.222, 2.3.1.8
   Phosphate + Propionyl-CoA <-> CoA + Propionyl phosphate  (cytosol)
   Genes: gvh:HMPREF9231_0975

4. ATP:propanoate phosphotransferase, EC 2.7.2.1, 2.7.2.15
   Propionate + ATP <-> Propionyl phosphate + ADP  (cytosol)
   Genes: gvh:HMPREF9231_0976

5. Propane-1,2-diol:NAD+ oxidoreductase, EC 1.1.1.77
   1,2-Propanediol + NAD <-> NADH + H+ + L-Lactaldehyde  (cytosol)
   Genes: gvh:HMPREF9231_0868

Genes: gvg:HMPREF0421_20527, gva:HMPREF0424_0663, gvh:HMPREF9231_0868, gvh:HMPREF9231_0976, gvh:HMPREF9231_0975, gvg:HMPREF0421_20633

Subsystem: Propanoate metabolism